One subsystem of iRJ1321_auto (svooss/iSO1949_N_oceanica-GEM), a genome-scale metabolic model of an organism or community that the file does not name: 29 reactions and 41 genes.

reaction | equation | compartment | EC | gene rule | PMID
aspartate aminotransferase | 2-Oxoglutarate + L-Aspartate <-> L-Glutamate + Oxaloacetate | chloroplast | 2.6.1.1 | Naga_100015g62 or Naga_100041g30 or Naga_100027g55 or Naga_100063g5 or Naga_100144g10 or Naga_100010g40 or Naga_100017g28 | -
Glutamine synthetase, cytosol | L-Glutamate + Ammonia + Adenosine 5-triphosphate -> L-Glutamine + Adenosine 5-diphosphate + Orthophosphate | chloroplast | 6.3.1.2 | Naga_100003g119 or Naga_100105g12 or Naga_100056g25 | -
glutamate synthase (ferredoxin) | 2-Oxoglutarate + L-Glutamine + 2 H+ + 2 Reduced ferredoxin -> 2 L-Glutamate + 2 Oxidized ferredoxin | chloroplast | 1.4.7.1 | Naga_101061g3 or Naga_100005g23 | -
glutamate decarboxylase | L-Glutamate + H+ -> CO2 + 4-Aminobutanoate | chloroplast | 4.1.1.15 | Naga_100729g1 or Naga_100805g1 | -
glutaminase | L-Glutamine + H2O -> L-Glutamate + H+ + Ammonia | chloroplast | 3.5.1.2 | Naga_100015g66 or Naga_103301g1 or Naga_100005g23 or Naga_100097g1 or Naga_101061g3 or Naga_101084g2 or Naga_100020g58 or Naga_100008g37 or Naga_100014g30 or Naga_101462g1 or Naga_100057g17 or Naga_100459g2 or Naga_100090g3 | -
glutamate synthase (nadph) | 2-Oxoglutarate + L-Glutamine + H+ + Reduced nicotinamide adenine dinucleotide phosphate -> 2 L-Glutamate + NADP+ | chloroplast | 1.4.1.13 | Naga_101084g2 or Naga_101061g3 or Naga_100097g1 or Naga_100005g23 or Naga_103301g1 | -
glutamate synthase (nadh) | 2-Oxoglutarate + L-Glutamine + H+ + Reduced nicotinamide adenine dinucleotide -> 2 L-Glutamate + NAD+ | chloroplast | 1.4.1.14 | Naga_103301g1 or Naga_100097g1 or Naga_101061g3 or Naga_101084g1 or Naga_101084g2 | -
carbamoyl-phosphate synthase (ammonia) | Ammonia + 2 Adenosine 5-triphosphate + H2O + CO2 -> 2 Adenosine 5-diphosphate + Orthophosphate + 2 H+ + Carbamoyl phosphate | mitochondrion | 6.3.4.16 | Naga_100020g58 or Naga_100008g37 | -
succinate-semialdehyde dehydrogenase (nad+) | H2O + Succinate semialdehyde + NAD+ -> 2 H+ + Reduced nicotinamide adenine dinucleotide + Succinate | chloroplast | 1.2.1.24 | Naga_100031g34 | -
succinate-semialdehyde dehydrogenase (nadp+) | H2O + NADP+ + Succinate semialdehyde -> 2 H+ + Reduced nicotinamide adenine dinucleotide phosphate + Succinate | chloroplast | 1.2.1.79 | Naga_100031g34 | -
1-pyrroline-5-carboxylate dehydrogenase | 2 H2O + NADP+ + L-1-Pyrroline-5-carboxylate -> L-Glutamate + H+ + Reduced nicotinamide adenine dinucleotide phosphate | mitochondrion | 1.2.1.88 | Naga_100963g2 or Naga_102301g1 | -
aspartate aminotransferase | L-Glutamate + Oxaloacetate <-> 2-Oxoglutarate + L-Aspartate | mitochondrion | 2.6.1.1 | Naga_100015g62 or Naga_100041g30 or Naga_100027g55 or Naga_100063g5 or Naga_100144g10 or Naga_100010g40 or Naga_100017g28 | -
Glutamine synthetase, mitochondria | L-Glutamate + Ammonia + Adenosine 5-triphosphate -> L-Glutamine + Adenosine 5-diphosphate + Orthophosphate | mitochondrion | 6.3.1.2 | Naga_100003g119 or Naga_100105g12 or Naga_100056g25 | -
glutamine---pyruvate transaminase | L-Glutamine + Pyruvate <-> L-Alanine + 2-Oxoglutaramate | mitochondrion | 2.6.1.15 | Naga_100019g9 | -
alanine---glyoxylate transaminase | L-Alanine + Glyoxalate -> Pyruvate + Glycine | mitochondrion | 2.6.1.44 | Naga_100091g4 or Naga_100091g3 or Naga_101024g1 or Naga_100020g17 | -
L-alanine transaminase | L-Glutamate + Pyruvate -> 2-Oxoglutarate + L-Alanine | mitochondrion | 2.6.1.2 | Naga_100020g17 or Naga_100127g11 | -
glutamate dehydrogenase | L-Glutamate + H2O + NAD+ <-> 2-Oxoglutarate + Ammonia + 2 H+ + Reduced nicotinamide adenine dinucleotide | cytoplasm | 1.4.1.2 | Naga_100203g6 | -
aspartate aminotransferase | L-Glutamate + Oxaloacetate <-> 2-Oxoglutarate + L-Aspartate | cytoplasm | 2.6.1.1 | Naga_100015g62 or Naga_100041g30 or Naga_100027g55 or Naga_100063g5 or Naga_100144g10 or Naga_100010g40 or Naga_100017g28 | -
4-aminobutyrate-2-oxoglutarate transaminase | 2-Oxoglutarate + 4-Aminobutanoate -> L-Glutamate + Succinate semialdehyde | cytoplasm | 2.6.1.19 | Naga_101024g1 | -
Glutamine synthetase, cytosol | L-Glutamate + Ammonia + Adenosine 5-triphosphate -> Adenosine 5-diphosphate + Orthophosphate + L-Glutamine | cytoplasm | 6.3.1.2 | Naga_100003g119 or Naga_100105g12 or Naga_100056g25 | -
asparagine synthase (glutamine-hydrolysing) | H2O + L-Aspartate + Adenosine 5-triphosphate + L-Glutamine -> L-Glutamate + H+ + Adenosine 5-monophosphate + Diphosphate + L-Asparagine | cytoplasm | 6.3.5.4 | Naga_100090g3 or Naga_100459g2 or Naga_100057g17 or Naga_101462g1 or Naga_100014g30 | -
asparaginase | H2O + L-Asparagine -> Ammonia + H+ + L-Aspartate | cytoplasm | 3.5.1.1 | Naga_100616g4 or Naga_100007g103 | -
argininosuccinate synthase | L-Aspartate + Adenosine 5-triphosphate + L-Citrulline -> 2 H+ + 2-(Nomega-L-Arginino)succinate + Adenosine 5-monophosphate + Diphosphate | cytoplasm | 6.3.4.5 | Naga_100004g13 | -
argininosuccinate lyase | 2-(Nomega-L-Arginino)succinate -> L-Arginine + Fumarate | cytoplasm | 4.3.2.1 | Naga_100097g8 | -
aspartate---ammonia ligase | Ammonia + L-Aspartate + Adenosine 5-triphosphate -> Adenosine 5-monophosphate + Diphosphate + L-Asparagine | cytoplasm | 6.3.1.1 | Naga_100014g30 or Naga_101462g1 or Naga_100057g17 or Naga_100459g2 or Naga_100090g3 | -
L-alanine transaminase | L-Glutamate + Pyruvate -> 2-Oxoglutarate + L-Alanine | cytoplasm | 2.6.1.2 | Naga_100020g17 or Naga_100127g11 | -
alanine---glyoxylate transaminase | L-Alanine + Glyoxalate -> Pyruvate + Glycine | cytoplasm | 2.6.1.44 | Naga_100091g4 or Naga_100091g3 or Naga_101024g1 or Naga_100020g17 | -
glutamate decarboxylase | L-Glutamate + H+ -> 4-Aminobutanoate + CO2 | cytoplasm | 4.1.1.15 | Naga_100729g1 or Naga_100805g1 | -
glutamine---fructose-6-phosphate transaminase (isomerizing) | L-Glutamine + D-Fructose 6-phosphate -> L-Glutamate + D-Glucosamine 6-phosphate | cytoplasm | 2.6.1.16 | Naga_100246g4 | -

Genes: Naga_100203g6, Naga_100015g62, Naga_100041g30, Naga_100027g55, Naga_100063g5, Naga_100144g10, Naga_100010g40, Naga_100017g28, Naga_100019g9, Naga_101024g1, Naga_101061g3, Naga_100005g23, Naga_100003g119, Naga_100105g12, Naga_100056g25, Naga_100004g13, Naga_100015g66, Naga_103301g1, Naga_100097g1, Naga_101084g2, Naga_100020g58, Naga_100008g37, Naga_100014g30, Naga_101462g1, Naga_100057g17, Naga_100459g2, Naga_100090g3, Naga_100616g4, Naga_100007g103, Naga_100091g4, Naga_100091g3, Naga_100020g17, Naga_100031g34, Naga_101084g1, Naga_100097g8, Naga_100246g4, Naga_100963g2, Naga_102301g1, Naga_100127g11, Naga_100729g1, Naga_100805g1

Subsystem: Amino acid metabolism: Alanine, Aspartate and Glutamate metabolism